A KEGG organism pathway
Organism: Novilysobacter luteus (Prokaryotes > Bacteria > other Gammaproteobacteria > Novilysobacter) (part 4 of 6)
The steps and any description are KEGG's general ones. This genome's genes are matched to them by orthology.

Reaction sequence 53 (genes listed for only part of it)
(5) 2-Phospho-4-(cytidine 5'-diphospho)-2-C-methyl-D-erythritol <=> 2-C-Methyl-D-erythritol 2,4-cyclodiphosphate. 2-Phospho-4-(cytidine 5'-diphospho)-2-C-methyl-D-erythritol <=> 2-C-Methyl-D-erythritol 2,4-cyclodiphosphate + CMP (R05637, EC 4.6.1.12). Catalysed by 2-C-methyl-D-erythritol 2,4-cyclodiphosphate synthase: ispF (LYB30171_01945).
(6) 2-C-Methyl-D-erythritol 2,4-cyclodiphosphate <=> 1-Hydroxy-2-methyl-2-butenyl 4-diphosphate. 2-C-Methyl-D-erythritol 2,4-cyclodiphosphate + 2 Reduced ferredoxin <=> 1-Hydroxy-2-methyl-2-butenyl 4-diphosphate + H2O + 2 Oxidized ferredoxin (R08689, EC 1.17.7.1). Catalysed by (E)-4-hydroxy-3-methylbut-2-enyl-diphosphate synthase: ispG (LYB30171_01012). Alternatively: 1-Hydroxy-2-methyl-2-butenyl 4-diphosphate + H2O + Oxidized flavodoxin <=> 2-C-Methyl-D-erythritol 2,4-cyclodiphosphate + Reduced flavodoxin (R10859, EC 1.17.7.3). Catalysed by (E)-4-hydroxy-3-methylbut-2-enyl-diphosphate synthase: ispG.
(7) 1-Hydroxy-2-methyl-2-butenyl 4-diphosphate <=> Isopentenyl diphosphate. 1-Hydroxy-2-methyl-2-butenyl 4-diphosphate + 2 Reduced ferredoxin + 2 H+ <=> Isopentenyl diphosphate + 2 Oxidized ferredoxin + H2O (R05884, EC 1.17.7.4). Catalysed by 4-hydroxy-3-methylbut-2-en-1-yl diphosphate reductase: ispH (LYB30171_01683).
(8) Isopentenyl diphosphate <=> Dimethylallyl diphosphate. Reaction R01123. No gene is listed for this step.

Reaction sequence 54 (genes listed for only part of it)
(1) L-Tryptophan <=> L-Formylkynurenine. L-Tryptophan + Oxygen <=> L-Formylkynurenine (R00678, EC 1.13.11.11). Catalysed by tryptophan 2,3-dioxygenase: kynA (LYB30171_02351).
(2) L-Formylkynurenine <=> L-Kynurenine. Reaction R01959. No gene is listed for this step.
(3) L-Kynurenine <=> 3-Hydroxy-L-kynurenine. L-Kynurenine + Oxygen + NADPH + H+ <=> 3-Hydroxy-L-kynurenine + NADP+ + H2O (R01960, EC 1.14.13.9). Catalysed by kynurenine 3-monooxygenase: kmo (LYB30171_01465).
(4) 3-Hydroxy-L-kynurenine <=> 3-Hydroxyanthranilate. 3-Hydroxy-L-kynurenine + H2O <=> 3-Hydroxyanthranilate + L-Alanine (R02668, EC 3.7.1.3). Catalysed by kynureninase: kynU (LYB30171_01464).
(5) 3-Hydroxyanthranilate <=> 2-Amino-3-carboxymuconate semialdehyde. 3-Hydroxyanthranilate + Oxygen <=> 2-Amino-3-carboxymuconate semialdehyde (R02665, EC 1.13.11.6). Catalysed by 3-hydroxyanthranilate 3,4-dioxygenase: nbaC (LYB30171_01462).
(6) 2-Amino-3-carboxymuconate semialdehyde <=> Quinolinate. Quinolinate + H2O <=> 2-Amino-3-carboxymuconate semialdehyde (R04293). Non-enzymatic.
(7) Quinolinate <=> Nicotinate D-ribonucleotide. Reaction R03348 (nadC), as in step 3 of reaction sequence 26.
(8) Nicotinate D-ribonucleotide <=> Deamino-NAD+. Reaction R03005 (nadD), as in step 4 of reaction sequence 26.
(9) Deamino-NAD+ <=> NAD+. Reaction R00189 (nadE_1, nadE_2), as in step 5 of reaction sequence 26.

Reaction sequence 55
(1) L-Glutamine <=> Carbamoyl phosphate. 2 ATP + L-Glutamine + HCO3- + H2O <=> 2 ADP + Orthophosphate + L-Glutamate + Carbamoyl phosphate (R00575, EC 6.3.5.5). Catalysed by carbamoyl-phosphate synthase large subunit: carB (LYB30171_01421); carbamoyl-phosphate synthase small subunit: carA (LYB30171_01422).
(2) Carbamoyl phosphate <=> N-Carbamoyl-L-aspartate. Carbamoyl phosphate + L-Aspartate <=> Orthophosphate + N-Carbamoyl-L-aspartate (R01397, EC 2.1.3.2). Catalysed by aspartate carbamoyltransferase catalytic subunit: pyrB (LYB30171_00792).
(3) N-Carbamoyl-L-aspartate <=> (S)-Dihydroorotate. (S)-Dihydroorotate + H2O <=> N-Carbamoyl-L-aspartate (R01993, EC 3.5.2.3). Catalysed by dihydroorotase: allB (LYB30171_01047).
(4) (S)-Dihydroorotate <=> Orotate. (S)-Dihydroorotate + Quinone <=> Orotate + Hydroquinone (R01868, EC 1.3.5.2). Catalysed by dihydroorotate dehydrogenase: pyrD (LYB30171_01017).
(5) Orotate + 5-Phospho-alpha-D-ribose 1-diphosphate <=> Orotidine 5'-phosphate. Orotidine 5'-phosphate + Diphosphate <=> Orotate + 5-Phospho-alpha-D-ribose 1-diphosphate (R01870, EC 2.4.2.10). Catalysed by orotate phosphoribosyltransferase: pyrE (LYB30171_02472).
(6) Orotidine 5'-phosphate <=> UMP. Orotidine 5'-phosphate <=> UMP + CO2 (R00965, EC 4.1.1.23). Catalysed by orotidine-5'-phosphate decarboxylase: pyrF (LYB30171_02258).

Reaction sequence 56 (genes listed for only part of it)
(1) L-Tryptophan <=> L-Formylkynurenine. Reaction R00678 (kynA), as in step 1 of reaction sequence 54.
(2) L-Formylkynurenine <=> L-Kynurenine. Reaction R01959. No gene is listed for this step.
(3) L-Kynurenine <=> 3-Hydroxy-L-kynurenine. Reaction R01960 (kmo), as in step 3 of reaction sequence 54.
(4) 3-Hydroxy-L-kynurenine <=> 3-Hydroxyanthranilate. Reaction R02668 (kynU), as in step 4 of reaction sequence 54.
(5) 3-Hydroxyanthranilate <=> 2-Amino-3-carboxymuconate semialdehyde. Reaction R02665 (nbaC), as in step 5 of reaction sequence 54.
(6) 2-Amino-3-carboxymuconate semialdehyde <=> 2-Aminomuconate semialdehyde. 2-Amino-3-carboxymuconate semialdehyde <=> 2-Aminomuconate semialdehyde + CO2 (R04323, EC 4.1.1.45). Catalysed by aminocarboxymuconate-semialdehyde decarboxylase: LYB30171_01463.
(7) 2-Aminomuconate semialdehyde <=> 2-Aminomuconate. 2-Aminomuconate semialdehyde + NAD+ + H2O <=> 2-Aminomuconate + H+ + NADH (R03889, EC 1.2.1.32). Catalysed by aminomuconate-semialdehyde/2-hydroxymuconate-6-semialdehyde dehydrogenase: amnC (LYB30171_01459).

Reaction sequence 57 (genes listed for only part of it)
(1) Sulfur-carrier protein <=> Adenylyl-[sulfur-carrier protein]. Reaction R07459. No gene is listed for this step.
(2) Adenylyl-[sulfur-carrier protein] <=> Thiocarboxy-[sulfur-carrier protein]. Reaction R07461. No gene is listed for this step.
(3) New starting compound: L-Tyrosine <=> Iminoglycine. Reaction R10246. No gene is listed for this step.
(4) 1-Deoxy-D-xylulose 5-phosphate + Iminoglycine + Thiocarboxy-[sulfur-carrier protein] <=> 2-[(2R,5Z)-2-Carboxy-4-methylthiazol-5(2H)-ylidene]ethyl phosphate. 1-Deoxy-D-xylulose 5-phosphate + Iminoglycine + Thiocarboxy-[sulfur-carrier protein] <=> 2-[(2R,5Z)-2-Carboxy-4-methylthiazol-5(2H)-ylidene]ethyl phosphate + Sulfur-carrier protein + 2 H2O (R10247, EC 2.8.1.10). Catalysed by thiazole synthase: thiG (LYB30171_00708).
(5) 2-[(2R,5Z)-2-Carboxy-4-methylthiazol-5(2H)-ylidene]ethyl phosphate <=> 2-(2-Carboxy-4-methylthiazol-5-yl)ethyl phosphate. Reaction R09977. No gene is listed for this step.
(6) New starting compound: Aminoimidazole ribotide <=> 4-Amino-2-methyl-5-(phosphooxymethyl)pyrimidine. Aminoimidazole ribotide + S-Adenosyl-L-methionine <=> 4-Amino-2-methyl-5-(phosphooxymethyl)pyrimidine + 5'-Deoxyadenosine + L-Methionine + Formate + CO (R03472, EC 4.1.99.17). Catalysed by phosphomethylpyrimidine synthase: thiC (LYB30171_00549).
(7) 4-Amino-2-methyl-5-(phosphooxymethyl)pyrimidine <=> 4-Amino-5-hydroxymethyl-2-methylpyrimidine diphosphate. ATP + 4-Amino-2-methyl-5-(phosphooxymethyl)pyrimidine <=> ADP + 4-Amino-5-hydroxymethyl-2-methylpyrimidine diphosphate (R04509, EC 2.7.4.7). Catalysed by hydroxymethylpyrimidine/phosphomethylpyrimidine kinase: thiD (LYB30171_01620).
(8) 4-Amino-5-hydroxymethyl-2-methylpyrimidine diphosphate + 2-(2-Carboxy-4-methylthiazol-5-yl)ethyl phosphate <=> Thiamin monophosphate. 4-Amino-5-hydroxymethyl-2-methylpyrimidine diphosphate + 2-(2-Carboxy-4-methylthiazol-5-yl)ethyl phosphate <=> Thiamin monophosphate + Diphosphate + CO2 (R10712, EC 2.5.1.3). Catalysed by thiamine-phosphate pyrophosphorylase: thiE_1 (LYB30171_00569).
(9) Thiamin monophosphate <=> Thiamin diphosphate. ATP + Thiamin monophosphate <=> ADP + Thiamin diphosphate (R00617, EC 2.7.4.16). Catalysed by thiamine-monophosphate kinase: thiL (LYB30171_02248).

Reaction sequence 58
(1) L-Tyrosine <=> 3-(4-Hydroxyphenyl)pyruvate. L-Tyrosine + 2-Oxoglutarate <=> 3-(4-Hydroxyphenyl)pyruvate + L-Glutamate (R00734, EC 2.6.1.1, 2.6.1.9). Catalysed by aspartate aminotransferase: LYB30171_02038; histidinol-phosphate aminotransferase: hisC.
(2) 3-(4-Hydroxyphenyl)pyruvate <=> Homogentisate. 3-(4-Hydroxyphenyl)pyruvate + Oxygen <=> Homogentisate + CO2 (R02521, EC 1.13.11.27). Catalysed by 4-hydroxyphenylpyruvate dioxygenase: hpd (LYB30171_02348).
(3) Homogentisate <=> 4-Maleylacetoacetate. Homogentisate + Oxygen <=> 4-Maleylacetoacetate (R02519, EC 1.13.11.5). Catalysed by homogentisate 1,2-dioxygenase: hmgA (LYB30171_02347).
(4) 4-Maleylacetoacetate <=> 4-Fumarylacetoacetate (R03181, EC 5.2.1.2). Catalysed by maleylacetoacetate isomerase: nagL (LYB30171_02323).
(5) 4-Fumarylacetoacetate <=> Acetoacetate + Fumarate. Acetoacetate + Fumarate <=> 4-Fumarylacetoacetate + H2O (R01364, EC 3.7.1.2). Catalysed by fumarylacetoacetate (FAA) hydrolase: LYB30171_02324.

Reaction sequence 59 (genes listed for only part of it)
(1) D-Erythrose 4-phosphate <=> 4-Phospho-D-erythronate. Reaction R01825. No gene is listed for this step.
(2) 4-Phospho-D-erythronate <=> 2-Oxo-3-hydroxy-4-phosphobutanoate. Reaction R04210. No gene is listed for this step.
(3) 2-Oxo-3-hydroxy-4-phosphobutanoate <=> O-Phospho-4-hydroxy-L-threonine. O-Phospho-4-hydroxy-L-threonine + 2-Oxoglutarate <=> 2-Oxo-3-hydroxy-4-phosphobutanoate + L-Glutamate (R05085, EC 2.6.1.52). Catalysed by phosphoserine aminotransferase: serC (LYB30171_01294).
(4) O-Phospho-4-hydroxy-L-threonine <=> 2-Amino-3-oxo-4-phosphonooxybutyrate. O-Phospho-4-hydroxy-L-threonine + NAD+ <=> 2-Amino-3-oxo-4-phosphonooxybutyrate + NADH + H+ (R05681, EC 1.1.1.262). Catalysed by 4-hydroxythreonine-4-phosphate dehydrogenase: pdxA (LYB30171_02136).
(5) 2-Amino-3-oxo-4-phosphonooxybutyrate <=> 3-Amino-2-oxopropyl phosphate. 2-Amino-3-oxo-4-phosphonooxybutyrate <=> 3-Amino-2-oxopropyl phosphate + CO2 (R07406, EC 1.1.1.262). Catalysed by 4-hydroxythreonine-4-phosphate dehydrogenase: pdxA.
(6) 3-Amino-2-oxopropyl phosphate <=> Pyridoxine phosphate. 3-Amino-2-oxopropyl phosphate + 1-Deoxy-D-xylulose 5-phosphate <=> Pyridoxine phosphate + Orthophosphate + 2 H2O (R05838, EC 2.6.99.2). Catalysed by pyridoxine 5-phosphate synthase: pdxJ (LYB30171_00018).
(7) Pyridoxine phosphate <=> Pyridoxal phosphate. Pyridoxine phosphate + Oxygen <=> Hydrogen peroxide + Pyridoxal phosphate (R00278, EC 1.4.3.5). Catalysed by pyridoxamine 5'-phosphate oxidase: pdxH (LYB30171_00776).

Reaction sequence 60 (genes listed for only part of it)
(1) L-Valine <=> 3-Methyl-2-oxobutanoic acid. L-Valine + 2-Oxoglutarate <=> 3-Methyl-2-oxobutanoic acid + L-Glutamate (R01214, EC 2.6.1.42). Catalysed by branched-chain amino acid aminotransferase: ilvE.
(2) 3-Methyl-2-oxobutanoic acid <=> 2-Dehydropantoate. 5,10-Methylenetetrahydrofolate + 3-Methyl-2-oxobutanoic acid + H2O <=> Tetrahydrofolate + 2-Dehydropantoate (R01226, EC 2.1.2.11). Catalysed by 3-methyl-2-oxobutanoate hydroxymethyltransferase: panB (LYB30171_01609).
(3) 2-Dehydropantoate <=> (R)-Pantoate. Reaction R02472. No gene is listed for this step.
(4) New starting compound: L-Aspartate <=> beta-Alanine. L-Aspartate <=> beta-Alanine + CO2 (R00489, EC 4.1.1.11). Catalysed by aspartate 1-decarboxylase: panD (LYB30171_01607).
(5) (R)-Pantoate + beta-Alanine <=> Pantothenate. ATP + (R)-Pantoate + beta-Alanine <=> AMP + Diphosphate + Pantothenate (R02473, EC 6.3.2.1). Catalysed by pantoate--beta-alanine ligase: panC (LYB30171_01608).

Reaction sequence 61 (genes listed for only part of it)
(1) AMP <=> IMP. Reaction R00181. No gene is listed for this step.
(2) IMP <=> Inosine. IMP + H2O <=> Inosine + Orthophosphate (R01126, EC 3.1.3.5). Catalysed by 5'-nucleotidase: LYB30171_01469; 5'/3'-nucleotidase: surE (LYB30171_01941).
(3) From the substrate of step 1: AMP <=> Adenosine. AMP + H2O <=> Adenosine + Orthophosphate (R00183, EC 3.1.3.5). Catalysed by 5'-nucleotidase: LYB30171_01469; 5'/3'-nucleotidase: surE.
(4) Adenosine <=> Inosine. Adenosine + H2O <=> Inosine + Ammonia (R01560, EC 3.5.4.4). Catalysed by purine-nucleoside/S-methyl-5'-thioadenosine phosphorylase / adenosine deaminase: yfiH.
(5) Inosine <=> Hypoxanthine. Inosine + Orthophosphate <=> Hypoxanthine + alpha-D-Ribose 1-phosphate (R01863, EC 2.4.2.1). Catalysed by purine-nucleoside/S-methyl-5'-thioadenosine phosphorylase / adenosine deaminase: yfiH.
(6) Hypoxanthine <=> Xanthine. Reaction R01768 or R01769. No gene is listed for this step.
(7) Xanthine <=> Urate. Reaction R02103 or R02107. No gene is listed for this step.

Reaction sequence 62 (genes listed for only part of it)
(1) Tetrahydrofolate <=> 5,10-Methylenetetrahydrofolate. 5,10-Methylenetetrahydrofolate + Glycine + H2O <=> Tetrahydrofolate + L-Serine (R00945, EC 2.1.2.1). Catalysed by glycine hydroxymethyltransferase: glyA (LYB30171_02256).
(2) 5,10-Methylenetetrahydrofolate <=> 5,10-Methenyltetrahydrofolate. 5,10-Methylenetetrahydrofolate + NADP+ <=> 5,10-Methenyltetrahydrofolate + NADPH (R01220, EC 1.5.1.5). Catalysed by methylenetetrahydrofolate dehydrogenase (NADP+) / methenyltetrahydrofolate cyclohydrolase: folD (LYB30171_01343).
(3) 5,10-Methenyltetrahydrofolate <=> 10-Formyltetrahydrofolate. 5,10-Methenyltetrahydrofolate + H2O <=> 10-Formyltetrahydrofolate + H+ (R01655, EC 3.5.4.9). Catalysed by methylenetetrahydrofolate dehydrogenase (NADP+) / methenyltetrahydrofolate cyclohydrolase: folD.
(4) 10-Formyltetrahydrofolate <=> Tetrahydrofolate. Reaction R00943. No gene is listed for this step.

Reaction sequence 63 (genes listed for only part of it)
(1) beta-D-Glucose 6-phosphate <=> D-Glucono-1,5-lactone 6-phosphate. Reaction R02736 (zwf), as in step 1 of reaction sequence 49.
(2) D-Glucono-1,5-lactone 6-phosphate <=> 6-Phospho-D-gluconate. Reaction R02035. No gene is listed for this step.
(3) 6-Phospho-D-gluconate <=> 2-Dehydro-3-deoxy-6-phospho-D-gluconate. 6-Phospho-D-gluconate <=> 2-Dehydro-3-deoxy-6-phospho-D-gluconate + H2O (R02036, EC 4.2.1.12). Catalysed by phosphogluconate dehydratase: edd (LYB30171_00146).
(4) 2-Dehydro-3-deoxy-6-phospho-D-gluconate <=> D-Glyceraldehyde 3-phosphate + Pyruvate (R05605, EC 4.1.2.14). Catalysed by 2-dehydro-3-deoxyphosphogluconate aldolase / (4S)-4-hydroxy-2-oxoglutarate aldolase: eda (LYB30171_00148).

Reaction sequence 64 (genes listed for only part of it)
(1) 5-(2-Hydroxyethyl)-4-methylthiazole <=> 4-Methyl-5-(2-phosphooxyethyl)thiazole. Reaction R04448. No gene is listed for this step.
(2) New starting compound: 4-Amino-5-hydroxymethyl-2-methylpyrimidine <=> 4-Amino-2-methyl-5-(phosphooxymethyl)pyrimidine. ATP + 4-Amino-5-hydroxymethyl-2-methylpyrimidine <=> ADP + 4-Amino-2-methyl-5-(phosphooxymethyl)pyrimidine (R03471, EC 2.7.1.49). Catalysed by hydroxymethylpyrimidine/phosphomethylpyrimidine kinase: thiD.
(3) 4-Amino-2-methyl-5-(phosphooxymethyl)pyrimidine <=> 4-Amino-5-hydroxymethyl-2-methylpyrimidine diphosphate. Reaction R04509 (thiD), as in step 7 of reaction sequence 57.
(4) 4-Amino-5-hydroxymethyl-2-methylpyrimidine diphosphate + 4-Methyl-5-(2-phosphooxyethyl)thiazole <=> Thiamin monophosphate. 4-Amino-5-hydroxymethyl-2-methylpyrimidine diphosphate + 4-Methyl-5-(2-phosphooxyethyl)thiazole <=> Diphosphate + Thiamin monophosphate (R03223, EC 2.5.1.3). Catalysed by thiamine-phosphate pyrophosphorylase: thiE_1.

Reaction sequence 65 (genes listed for only part of it)
(1) 3-Phospho-D-glycerate <=> 3-Phosphonooxypyruvate. 3-Phospho-D-glycerate + NAD+ <=> 3-Phosphonooxypyruvate + NADH + H+ (R01513, EC 1.1.1.95). Catalysed by D-3-phosphoglycerate dehydrogenase / 2-oxoglutarate reductase: serA (LYB30171_02018).
(2) 3-Phosphonooxypyruvate <=> O-Phospho-L-serine. O-Phospho-L-serine + 2-Oxoglutarate <=> 3-Phosphonooxypyruvate + L-Glutamate (R04173, EC 2.6.1.52). Catalysed by phosphoserine aminotransferase: serC.
(3) O-Phospho-L-serine <=> L-Serine. Reaction R00582. No gene is listed for this step.

Reaction sequence 66 (genes listed for only part of it)
(1) Dimethylallyl diphosphate + Isopentenyl diphosphate <=> Geranyl diphosphate. Dimethylallyl diphosphate + Isopentenyl diphosphate <=> Diphosphate + Geranyl diphosphate (R01658, EC 2.5.1.1). Catalysed by farnesyl diphosphate synthase: ispA (LYB30171_01778).
(2) Geranyl diphosphate + Isopentenyl diphosphate <=> trans,trans-Farnesyl diphosphate. Geranyl diphosphate + Isopentenyl diphosphate <=> Diphosphate + trans,trans-Farnesyl diphosphate (R02003, EC 2.5.1.10). Catalysed by farnesyl diphosphate synthase: ispA.
(3) trans,trans-Farnesyl diphosphate + Isopentenyl diphosphate <=> Geranylgeranyl diphosphate. Reaction R02061. No gene is listed for this step.

Reaction sequence 67 (genes listed for only part of it)
(1) GMP <=> Guanosine. GMP + H2O <=> Guanosine + Orthophosphate (R01227, EC 3.1.3.5). Catalysed by 5'-nucleotidase: LYB30171_01469; 5'/3'-nucleotidase: surE.
(2) Guanosine <=> Guanine. Guanosine + Orthophosphate <=> Guanine + alpha-D-Ribose 1-phosphate (R02147, EC 2.4.2.1). Catalysed by purine-nucleoside/S-methyl-5'-thioadenosine phosphorylase / adenosine deaminase: yfiH.
(3) Guanine <=> Xanthine. Reaction R01676. No gene is listed for this step.
(4) Xanthine <=> Urate. Reaction R02103 or R02107. No gene is listed for this step.

Further reactions
* 3-Oxopropanoate <=> 3-Hydroxypropanoate. 3-Hydroxypropanoate + NADP+ <=> 3-Oxopropanoate + NADPH + H+ (R09289, EC 1.1.1.-). Catalysed by 3-hydroxypropanoate dehydrogenase: rutE (LYB30171_00530).
* 3-Hydroxypropionyl-CoA <=> Propenoyl-CoA. 3-Hydroxypropionyl-CoA <=> Propenoyl-CoA + H2O (R03045, EC 4.2.1.17). Catalysed by 3-hydroxyacyl-CoA dehydrogenase / enoyl-CoA hydratase / 3-hydroxybutyryl-CoA epimerase: fadJ_1.
* Propenoyl-CoA <=> Propanoyl-CoA. Propanoyl-CoA + NADP+ <=> Propenoyl-CoA + NADPH + H+ (R00919, EC 1.3.1.-). Catalysed by acrylyl-CoA reductase (NADPH): acuI (LYB30171_01494).
* 2-Hydroxymuconate semialdehyde <=> 2-Hydroxymuconate. 2-Hydroxymuconate semialdehyde + NAD+ + H2O <=> 2-Hydroxymuconate + NADH + H+ (R02762, EC 1.2.1.85). Catalysed by aminomuconate-semialdehyde/2-hydroxymuconate-6-semialdehyde dehydrogenase: amnC.
* 2-Hydroxy-5-methyl-cis,cis-muconic semialdehyde <=> 2-Hydroxy-5-methyl-cis,cis-muconate. 2-Hydroxy-5-methyl-cis,cis-muconic semialdehyde + NAD+ + H2O <=> 2-Hydroxy-5-methyl-cis,cis-muconate + NADH + H+ (R05353, EC 1.2.1.85). Catalysed by aminomuconate-semialdehyde/2-hydroxymuconate-6-semialdehyde dehydrogenase: amnC.
* 3-Oxo-OPC8-CoA <=> OPC6-CoA. OPC6-CoA + Acetyl-CoA <=> CoA + 3-Oxo-OPC8-CoA (R07891, EC 2.3.1.16). Catalysed by acetyl-CoA acyltransferase: fadA.
* 3-Oxo-OPC6-CoA <=> OPC4-CoA. OPC4-CoA + Acetyl-CoA <=> CoA + 3-Oxo-OPC6-CoA (R07895, EC 2.3.1.16). Catalysed by acetyl-CoA acyltransferase: fadA.
* 3-Oxo-OPC4-CoA <=> (+)-7-Isojasmonic acid CoA. (+)-7-Isojasmonic acid CoA + Acetyl-CoA <=> CoA + 3-Oxo-OPC4-CoA (R07899, EC 2.3.1.16). Catalysed by acetyl-CoA acyltransferase: fadA.
* Acetoacetyl-CoA <=> (R)-3-Hydroxybutanoyl-CoA. (R)-3-Hydroxybutanoyl-CoA + NADP+ <=> Acetoacetyl-CoA + NADPH + H+ (R01977, EC 1.1.1.36). Catalysed by acetoacetyl-CoA reductase: phaB (LYB30171_01034).
* Uroporphyrinogen III <=> Precorrin 2. 2 S-Adenosyl-L-methionine + Uroporphyrinogen III <=> 2 S-Adenosyl-L-homocysteine + Precorrin 2 (R03194, EC 2.1.1.107). Catalysed by uroporphyrin-III C-methyltransferase: LYB30171_00135.
* (S)-3-Methyl-2-oxopentanoic acid <=> L-Isoleucine. L-Isoleucine + 2-Oxoglutarate <=> (S)-3-Methyl-2-oxopentanoic acid + L-Glutamate (R02199, EC 2.6.1.42). Catalysed by branched-chain amino acid aminotransferase: ilvE.
* Glutaryl-CoA <=> Crotonoyl-CoA. Glutaryl-CoA + Electron-transferring flavoprotein <=> Crotonoyl-CoA + Reduced electron-transferring flavoprotein + CO2 (R02488, EC 1.3.8.6). Catalysed by glutaryl-CoA dehydrogenase: acdA_2 (LYB30171_01260).
* 1,4-Dihydroxy-2-naphthoyl-CoA <=> 1,4-Dihydroxy-2-naphthoate. 1,4-Dihydroxy-2-naphthoyl-CoA + H2O <=> 1,4-Dihydroxy-2-naphthoate + CoA (R07262, EC 3.1.2.28). Catalysed by 1,4-dihydroxy-2-naphthoyl-CoA hydrolase: LYB30171_02547.
* L-2-Aminoadipate 6-semialdehyde <=> L-2-Aminoadipate (R13037). Catalysed by L-aminoadipate-semialdehyde dehydrogenase: gabD_2 (LYB30171_01019).
* Demethylmenaquinol <=> Menaquinol. Demethylmenaquinol + S-Adenosyl-L-methionine <=> Menaquinol + S-Adenosyl-L-homocysteine (R09736, EC 2.1.1.163). Catalysed by demethylmenaquinone methyltransferase / 2-methoxy-6-polyprenyl-1,4-benzoquinol methylase: ubiE.
* UDP-glucose <=> UDP-glucuronate. UDP-glucose + H2O + 2 NAD+ <=> UDP-glucuronate + 2 NADH + 2 H+ (R00286, EC 1.1.1.22). Catalysed by UDPglucose 6-dehydrogenase: ugd (LYB30171_02300).
* Cob(II)yrinate a,c diamide <=> Adenosyl cobyrinate a,c diamide. 2 ATP + 2 Cob(II)yrinate a,c diamide + [Reduced NADPH---hemoprotein reductase] <=> 2 Triphosphate + 2 Adenosyl cobyrinate a,c diamide + [Oxidized NADPH---hemoprotein reductase] (R12184, EC 2.5.1.17). Catalysed by cob(I)alamin adenosyltransferase: cobO (LYB30171_02132).
* trans-Cinnamate <=> cis-3-(3-Carboxyethenyl)-3,5-cyclohexadiene-1,2-diol. trans-Cinnamate + Oxygen + NADH + H+ <=> cis-3-(3-Carboxyethenyl)-3,5-cyclohexadiene-1,2-diol + NAD+ (R06783, EC 1.14.12.19). Catalysed by 3-phenylpropionate/trans-cinnamate dioxygenase ferredoxin component: todB (LYB30171_00839).
* 5-Carboxy-2-pentenoyl-CoA <=> (3S)-3-Hydroxyadipyl-CoA. 5-Carboxy-2-pentenoyl-CoA + H2O <=> (3S)-3-Hydroxyadipyl-CoA (R06942, EC 4.2.1.17). Catalysed by 3-hydroxyacyl-CoA dehydrogenase / enoyl-CoA hydratase / 3-hydroxybutyryl-CoA epimerase: fadJ_1.
* (3S)-3-Hydroxyadipyl-CoA <=> 3-Oxoadipyl-CoA. (3S)-3-Hydroxyadipyl-CoA + NAD+ <=> 3-Oxoadipyl-CoA + NADH + H+ (R06941, EC 1.1.1.35). Catalysed by 3-hydroxyacyl-CoA dehydrogenase / enoyl-CoA hydratase / 3-hydroxybutyryl-CoA epimerase: fadJ_1.
* 3-Oxoadipyl-CoA <=> Succinyl-CoA. Succinyl-CoA + Acetyl-CoA <=> CoA + 3-Oxoadipyl-CoA (R00829, EC 2.3.1.16). Catalysed by acetyl-CoA acyltransferase: fadA.
* 3,4-Dihydroxy-L-phenylalanine <=> 4,5-seco-Dopa. 3,4-Dihydroxy-L-phenylalanine + Oxygen <=> 4,5-seco-Dopa (R08836, EC 1.13.11.-). Catalysed by 4,5-DOPA dioxygenase extradiol: ygiD (LYB30171_01903).
* Coproporphyrin III <=> Fe-coproporphyrin III. Fe-coproporphyrin III + 2 H+ <=> Coproporphyrin III + Fe2+ (R11329, EC 4.99.1.9). Catalysed by protoporphyrin/coproporphyrin ferrochelatase: hemH.
* Oxaloacetate <=> L-Aspartate. L-Aspartate + 2-Oxoglutarate <=> Oxaloacetate + L-Glutamate (R00355, EC 2.6.1.1). Catalysed by aspartate aminotransferase: LYB30171_02038.
* Pyruvate <=> L-Alanine. L-Alanine + 2-Oxoglutarate <=> Pyruvate + L-Glutamate (R00258, EC 2.6.1.2). Catalysed by alanine-synthesizing transaminase: alaA (LYB30171_00350).
* Anthraniloyl-CoA <=> 2-Methylquinolin-4-ol. Anthraniloyl-CoA + 2 Malonyl-CoA <=> 2-Methylquinolin-4-ol + 3 CO2 + 3 CoA (R12049, EC 2.3.1.-). Catalysed by acyl carrier protein: LYB30171_00208, acpP (LYB30171_00976).
* Indoleglycerol phosphate <=> Indole. Indoleglycerol phosphate <=> Indole + D-Glyceraldehyde 3-phosphate (R02340, EC 4.2.1.20). Catalysed by tryptophan synthase alpha chain: trpA; tryptophan synthase beta chain: trpB.
* Nitrite <=> Nitric oxide. Nitric oxide + H2O + Ferricytochrome c <=> Nitrite + Ferrocytochrome c + H+ (R00783, EC 1.7.2.1). Catalysed by nitrite reductase (NO-forming): LYB30171_00186, LYB30171_00467.
* Nitrite <=> Nitric oxide. Nitric oxide + H2O + Oxidized azurin <=> Nitrite + Reduced azurin + H+ (R00785, EC 1.7.2.1). Catalysed by nitrite reductase (NO-forming): LYB30171_00186, LYB30171_00467.
* Nitric oxide <=> Nitrous oxide. 2 Nitric oxide + 2 Ferrocytochrome c + 2 H+ <=> Nitrous oxide + 2 Ferricytochrome c + H2O (R00294, EC 1.7.2.5). Catalysed by nitric oxide reductase subunit B: LYB30171_00484.
* Acetate <=> Acetyl-CoA. ATP + Acetate + CoA <=> AMP + Diphosphate + Acetyl-CoA (R00235, EC 6.2.1.1). Catalysed by acetyl-CoA synthetase: acsA (LYB30171_02512).
* 5,10-Methylenetetrahydrofolate <=> 5-Methyltetrahydrofolate. 5-Methyltetrahydrofolate + NAD+ <=> 5,10-Methylenetetrahydrofolate + NADH + H+ (R07168, EC 1.5.1.54). Catalysed by methylenetetrahydrofolate reductase (NADH): metF (LYB30171_00719).
* Thiamin monophosphate <=> Thiamine. Thiamin monophosphate + H2O <=> Thiamine + Orthophosphate (R02135, EC 3.1.3.1, 3.1.3.100). Catalysed by alkaline phosphatase: LYB30171_01964; ribosome biogenesis GTPase / thiamine phosphate phosphatase: rsgA (LYB30171_00351).
* 2-trans,6-trans-Farnesal <=> Farnesoic acid. 2-trans,6-trans-Farnesal + NAD+ + H2O <=> Farnesoic acid + NADH + H+ (R08146, EC 1.2.1.3). Catalysed by aldehyde dehydrogenase (NAD+): aldH1 (LYB30171_01543).
* L-Threonine <=> 2-Oxobutanoate. L-Threonine <=> 2-Oxobutanoate + Ammonia (R00996, EC 4.3.1.19). Catalysed by threonine dehydratase: thadh (LYB30171_00101).
* 7,8-Dihydroneopterin 3'-triphosphate <=> 6-Pyruvoyltetrahydropterin. 7,8-Dihydroneopterin 3'-triphosphate <=> 6-Pyruvoyltetrahydropterin + Triphosphate (R04286, EC 4.2.3.12). Catalysed by 6-pyruvoyltetrahydropterin/6-carboxytetrahydropterin synthase: queD.
* Ammonia <=> L-Glutamine. ATP + L-Glutamate + Ammonia <=> ADP + Orthophosphate + L-Glutamine (R00253, EC 6.3.1.2). Catalysed by glutamine synthetase: LYB30171_02553.
* (2R)-3-Sulfolactate <=> 3-Sulfopyruvate. (2R)-3-Sulfolactate + NAD+ <=> 3-Sulfopyruvate + NADH + H+ (R07136, EC 1.1.1.37). Catalysed by malate dehydrogenase: mdh.
* N-Acetylornithine <=> L-Ornithine. N-Acetylornithine + H2O <=> Acetate + L-Ornithine (R00669, EC 3.5.1.16). Catalysed by acetylornithine deacetylase: argE'.
* L-Arginine <=> L-Ornithine + Urea. L-Arginine + H2O <=> L-Ornithine + Urea (R00551, EC 3.5.3.1). Catalysed by arginase: rocF (LYB30171_02360).
* Acetoacetate <=> (R)-3-Hydroxybutanoate. (R)-3-Hydroxybutanoate + NAD+ <=> Acetoacetate + NADH + H+ (R01361, EC 1.1.1.30). Catalysed by 3-hydroxybutyrate dehydrogenase: bdhA (LYB30171_00847).
* 1-Dephospho-KDO2-lipid A <=> 1-PEtN-KDO2-lipid A. Phosphatidylethanolamine + 1-Dephospho-KDO2-lipid A <=> Diacylglycerol + 1-PEtN-KDO2-lipid A (R12202, EC 2.7.8.43). Catalysed by lipid A ethanolaminephosphotransferase: eptA (LYB30171_01367).
* L-Serine <=> Pyruvate. L-Serine <=> Pyruvate + Ammonia (R00220, EC 4.3.1.17, 4.3.1.19). Catalysed by L-serine dehydratase: sdaA (LYB30171_00764); threonine dehydratase: thadh.
* 3-Aminopropanal <=> beta-Alanine. 3-Aminopropanal + NAD+ + H2O <=> beta-Alanine + NADH + H+ (R00904, EC 1.2.1.3). Catalysed by aldehyde dehydrogenase (NAD+): aldH1.
* 8-Amino-7-(carboxyamino)nonanoate <=> Dethiobiotin. 8-Amino-7-(carboxyamino)nonanoate + ATP <=> Dethiobiotin + ADP + Orthophosphate (R12934, EC 6.3.3.3). Catalysed by dethiobiotin synthetase: bioD1.
* L-Histidine <=> Hercynine. L-Histidine + 3 S-Adenosyl-L-methionine + H+ <=> Hercynine + 3 S-Adenosyl-L-homocysteine (R01169, EC 2.1.1.44). Catalysed by L-histidine Nalpha-methyltransferase: egtD (LYB30171_00132).
* S-Adenosyl-L-homocysteine <=> L-Homocysteine. S-Adenosyl-L-homocysteine + H2O <=> Adenosine + L-Homocysteine (R00192, EC 3.13.2.1). Catalysed by adenosylhomocysteinase: ahcY (LYB30171_00720).
* 1D-myo-Inositol 3-phosphate <=> myo-Inositol. 1D-myo-Inositol 3-phosphate + H2O <=> myo-Inositol + Orthophosphate (R01187, EC 3.1.3.25). Catalysed by myo-inositol-1(or 4)-monophosphatase: suhB (LYB30171_00940).
* L-Arginine <=> Agmatine. L-Arginine <=> Agmatine + CO2 (R00566, EC 4.1.1.19). Catalysed by arginine decarboxylase: speA (LYB30171_02482).
* N4-Acetylaminobutanal <=> 4-Acetamidobutanoate. N4-Acetylaminobutanal + NAD+ + H2O <=> 4-Acetamidobutanoate + NADH + H+ (R05050, EC 1.2.1.3). Catalysed by aldehyde dehydrogenase (NAD+): aldH1.
* gamma-L-Glutamylputrescine <=> gamma-Glutamyl-gamma-aminobutyraldehyde. gamma-L-Glutamylputrescine + H2O + Oxygen <=> gamma-Glutamyl-gamma-aminobutyraldehyde + Ammonia + Hydrogen peroxide (R07415, EC 1.4.3.-). Catalysed by gamma-glutamylputrescine oxidase: puuB (LYB30171_01330).
* (S)-Malate <=> Pyruvate + CO2. (S)-Malate + NADP+ <=> Pyruvate + CO2 + NADPH + H+ (R00216, EC 1.1.1.40). Catalysed by malate dehydrogenase (oxaloacetate-decarboxylating)(NADP+): maeB (LYB30171_00353).
* Sulfite <=> Hydrogen sulfide. Hydrogen sulfide + 3 NADP+ + 3 H2O <=> Sulfite + 3 NADPH + 3 H+ (R00858, EC 1.8.1.2). Catalysed by sulfite reductase (NADPH) flavoprotein alpha-component: LYB30171_00835.
* UDP-alpha-D-galactose <=> UDP-glucose. UDP-glucose <=> UDP-alpha-D-galactose (R00291, EC 5.1.3.2). Catalysed by UDP-glucose 4-epimerase: lnpD (LYB30171_01632).
* sn-Glycerol 3-phosphate <=> 1-Acyl-sn-glycerol 3-phosphate. sn-Glycerol 3-phosphate + Acyl-CoA <=> 1-Acyl-sn-glycerol 3-phosphate + CoA (R00851, EC 2.3.1.15). Catalysed by glycerol-3-phosphate O-acyltransferase: plsB (LYB30171_00128).
* 2,5-Dioxopentanoate <=> 2-Oxoglutarate. 2,5-Dioxopentanoate + NADP+ + H2O <=> 2-Oxoglutarate + NADPH + H+ (R00264, EC 1.2.1.3). Catalysed by aldehyde dehydrogenase (NAD+): aldH1.
* (S)-1-Pyrroline-5-carboxylate <=> L-Proline. L-Proline + NAD+ <=> (S)-1-Pyrroline-5-carboxylate + NADH + H+ (R01248, EC 1.5.1.2). Catalysed by pyrroline-5-carboxylate reductase: proC.
* 3-(Methylthio)propanoyl-CoA <=> 3-(Methylthio)acryloyl-CoA. 3-(Methylthio)propanoyl-CoA + Acceptor <=> 3-(Methylthio)acryloyl-CoA + Reduced acceptor (R11130, EC 1.3.99.41). Catalysed by 3-(methylsulfanyl)propanoyl-CoA dehydrogenase: dmdC (LYB30171_00918).
* Phenylpyruvate <=> L-Phenylalanine. L-Phenylalanine + 2-Oxoglutarate <=> Phenylpyruvate + L-Glutamate (R00694, EC 2.6.1.1, 2.6.1.9). Catalysed by aspartate aminotransferase: LYB30171_02038; histidinol-phosphate aminotransferase: hisC.
* O-Acetyl-L-serine + Hydrogen sulfide <=> L-Cysteine. O-Acetyl-L-serine + Hydrogen sulfide <=> L-Cysteine + Acetate (R00897, EC 2.5.1.47). Catalysed by cysteine synthase: dcsD (LYB30171_00631), cysK (LYB30171_01985).
* D-Glucose 1-phosphate <=> D-Glucose 6-phosphate (R08639, EC 5.4.2.2). Catalysed by phosphomannomutase / phosphoglucomutase: glmM_2.
* Hexadecanoic acid <=> Palmitoyl-CoA. ATP + Hexadecanoic acid + CoA <=> AMP + Palmitoyl-CoA + Diphosphate (R01280, EC 6.2.1.3). Catalysed by long-chain-fatty-acid---CoA ligase: fadD (LYB30171_01412).
* Ubiquinone + NADH + H+ => Ubiquinol + NAD+. Ubiquinone + NADH + H+ + 4 H+ <=> Ubiquinol + NAD+ + 4 H+ (R11945, EC 7.1.1.2). Catalysed by NADH-quinone oxidoreductase subunit A: ndhC (LYB30171_01565); NADH-quinone oxidoreductase subunit B: nuoB (LYB30171_01564); NADH-quinone oxidoreductase subunit C: nqo5 (LYB30171_01563); NADH-quinone oxidoreductase subunit D: nuoD (LYB30171_01562); NADH-quinone oxidoreductase subunit E: nqo2 (LYB30171_01561); NADH-quinone oxidoreductase subunit F: nuoF (LYB30171_01560); NADH-quinone oxidoreductase subunit G: nqo3 (LYB30171_01559); NADH-quinone oxidoreductase subunit H: nuoH (LYB30171_01558); NADH-quinone oxidoreductase subunit I: nuoI (LYB30171_01557); NADH-quinone oxidoreductase subunit J: nuoJ (LYB30171_01556); NADH-quinone oxidoreductase subunit K: nuoK (LYB30171_01555); NADH-quinone oxidoreductase subunit L: nuoL (LYB30171_01554); NADH-quinone oxidoreductase subunit M: nuoM (LYB30171_01553); NADH-quinone oxidoreductase subunit N: nuoN (LYB30171_01552).
* D-Ribose 5-phosphate <=> 5-Phospho-alpha-D-ribose 1-diphosphate. ATP + D-Ribose 5-phosphate <=> AMP + 5-Phospho-alpha-D-ribose 1-diphosphate (R01049, EC 2.7.6.1). Catalysed by ribose-phosphate pyrophosphokinase: prs (LYB30171_02090).
* 2-Oxoadipate <=> Glutaryl-CoA. 2-Oxoadipate + CoA + NAD+ <=> Glutaryl-CoA + CO2 + NADH + H+ (R01933, EC 1.2.1.-). Catalysed by dihydrolipoyl dehydrogenase: sthA, lpd; 2-oxoglutarate dehydrogenase E2 component (dihydrolipoamide succinyltransferase): sucB.
* Malonyl-[acyl-carrier protein] + Hexadecanoyl-[acp] <=> 3-Oxostearoyl-[acp]. Hexadecanoyl-[acp] + Malonyl-[acyl-carrier protein] <=> 3-Oxostearoyl-[acp] + Acyl-carrier protein + CO2 (R07762, EC 2.3.1.179, 2.3.1.41). Catalysed by 3-oxoacyl-[acyl-carrier-protein] synthase I: LYB30171_00220, fabB; 3-oxoacyl-[acyl-carrier-protein] synthase II: fabF.
* 3-Oxostearoyl-[acp] <=> (3R)-3-Hydroxyoctadecanoyl-[acyl-carrier protein]. 3-Oxostearoyl-[acp] + NADPH + H+ <=> (3R)-3-Hydroxyoctadecanoyl-[acyl-carrier protein] + NADP+ (R07763, EC 1.1.1.100). Catalysed by 3-oxoacyl-[acyl-carrier protein] reductase: fabG_1, fabG_3, tsaC1.
* (3R)-3-Hydroxyoctadecanoyl-[acyl-carrier protein] <=> (2E)-Octadecenoyl-[acp]. (3R)-3-Hydroxyoctadecanoyl-[acyl-carrier protein] <=> (2E)-Octadecenoyl-[acp] + H2O (R07764, EC 2.3.1.-, 4.2.1.-). Catalysed by 3-hydroxyacyl-[acyl-carrier-protein] dehydratase: fabZ.
* (2E)-Octadecenoyl-[acp] <=> Octadecanoyl-[acyl-carrier protein]. (2E)-Octadecenoyl-[acp] + NADH + H+ <=> Octadecanoyl-[acyl-carrier protein] + NAD+ (R07765, EC 1.3.1.9). Catalysed by enoyl-[acyl-carrier protein] reductase I: fabI.
* Octanoic acid <=> [Lipoyl-carrier protein E2]-N6-octanoyl-L-lysine. ATP + Octanoic acid + Lipoyl-carrier protein E2 <=> [Lipoyl-carrier protein E2]-N6-octanoyl-L-lysine + AMP + Diphosphate (R12429, EC 6.3.1.20). Catalysed by lipoate---protein ligase: lipM (LYB30171_01170).
* Retinol <=> Retinal. Retinol + NAD+ <=> Retinal + NADH + H+ (R02124, EC 1.1.1.1). Catalysed by S-(hydroxymethyl)glutathione dehydrogenase / alcohol dehydrogenase: frmA (LYB30171_00318).

This pathway is Metabolic pathways - Novilysobacter luteus.
KEGG pathway llz01100
